Oxidative phosphorylation - Wolbachia endosymbiont of Drosophila aff. chauvacae BK-2020
KEGG pathway wedc00190
Organism: Wolbachia endosymbiont of Drosophila aff. chauvacae BK-2020 (Prokaryotes > Bacteria > Alphaproteobacteria > Wolbachia)
Genes are placed on KEGG's reference pathway by orthology. The organism may not use every step.
Class: Metabolism > Energy metabolism

## Reactions
- Succinate + Quinone => Fumarate + Hydroquinone. Quinone + Succinate <=> Hydroquinone + Fumarate (R02164, EC 1.3.5.1). Catalysed by succinate dehydrogenase flavoprotein subunit: sdhA (R0F62_05350); succinate dehydrogenase iron-sulfur subunit: R0F62_03805; succinate dehydrogenase cytochrome b subunit: sdhC (R0F62_01295); succinate dehydrogenase membrane anchor subunit: sdhD (R0F62_01290).
- Ubiquinone + NADH + H+ => Ubiquinol + NAD+. Ubiquinone + NADH + H+ + 4 H+ <=> Ubiquinol + NAD+ + 4 H+ (R11945, EC 7.1.1.2). Catalysed by NADH-quinone oxidoreductase subunit A: R0F62_01805; NADH-quinone oxidoreductase subunit B: R0F62_01810; NADH-quinone oxidoreductase subunit C: R0F62_01815; NADH-quinone oxidoreductase subunit D: R0F62_05895; NADH-quinone oxidoreductase subunit E: nuoE (R0F62_03765); NADH-quinone oxidoreductase subunit F: nuoF (R0F62_02570); NADH-quinone oxidoreductase subunit G: nuoG (R0F62_00040); NADH-quinone oxidoreductase subunit H: nuoH (R0F62_00045); NADH-quinone oxidoreductase subunit I: nuoI (R0F62_02545); NADH-quinone oxidoreductase subunit J: R0F62_02635; NADH-quinone oxidoreductase subunit K: nuoK (R0F62_02630); NADH-quinone oxidoreductase subunit L: nuoL (R0F62_02625); NADH-quinone oxidoreductase subunit M: R0F62_02620; NADH-quinone oxidoreductase subunit N: R0F62_02615.

## Other genes on the map
- petA (R0F62_01420): ubiquinol-cytochrome c reductase iron-sulfur subunit [K00411; EC 7.1.1.8]
- R0F62_02060: cytochrome b/b6 [K00412]
- R0F62_02065: cytochrome c1 [K00413]
- R0F62_04385: heme o synthase [K02257; EC 2.5.1.141]
- R0F62_00145: cytochrome c oxidase subunit 3 [K02276; EC 7.1.1.9]
- ctaD (R0F62_04380): cytochrome c oxidase subunit I [K02274; EC 7.1.1.9]
- coxB (R0F62_04375): cytochrome c oxidase subunit II [K02275; EC 7.1.1.9]
- R0F62_02725: cytochrome c oxidase assembly protein [K02258]
- R0F62_05330: COX15/CtaA family protein [K02259; EC 1.17.99.9]
- R0F62_03740: cytochrome ubiquinol oxidase subunit I [K00425; EC 7.1.1.7]
- cydB (R0F62_03735): cytochrome d ubiquinol oxidase subunit II [K00426; EC 7.1.1.7]
- R0F62_03435: cytochrome c family protein [K08738]
- atpA (R0F62_05115): F0F1 ATP synthase subunit alpha [K02111; EC 7.1.2.2, 7.2.2.1]
- atpD (R0F62_06365): F0F1 ATP synthase subunit beta [K02112; EC 7.1.2.2, 7.2.2.1]
- atpG (R0F62_01250): ATP synthase F1 subunit gamma [K02115]
- atpH (R0F62_05110): ATP synthase F1 subunit delta [K02113]
- R0F62_06360: F0F1 ATP synthase subunit epsilon [K02114]
- R0F62_05305: F0F1 ATP synthase subunit A [K02108]
- R0F62_05315: hypothetical protein [K02109]
- R0F62_05320: hypothetical protein [K02109]
- R0F62_05310: F0F1 ATP synthase subunit C [K02110]
- ppa (R0F62_01095): inorganic diphosphatase [K01507; EC 3.6.1.1]

## Modules complete in this genome
- NADH:quinone oxidoreductase, prokaryotes (M00144)
- Succinate dehydrogenase, prokaryotes (M00149)
- Cytochrome bc1 complex respiratory unit (M00151)
- Cytochrome c oxidase, prokaryotes (M00155)
- F-type ATPase, prokaryotes and chloroplasts (M00157)
